AGORA 1.03 Ruminococcaceae bacterium D16: Glycolysis/gluconeogenesis
Organism: Ruminococcaceae bacterium D16
23 reactions and 24 genes.

1. Aldehyde Dehydrogenase (Acetaldehyde, NAD), EC 1.2.1.3, 1.2.1.5
   acetaldehyde + H2O + NAD+ -> acetate + 2 H+ + NADH  (cytosol)
   Genes: 552398.3.peg.1089

2. Enolase, EC 4.2.1.11
   D-Glycerate 2-phosphate <-> H2O + Phosphoenolpyruvate  (cytosol)
   Genes: 552398.3.peg.1689

3. Pyruvate Kinase, EC 2.7.1.40
   ADP + H+ + Phosphoenolpyruvate -> ATP + pyruvate  (cytosol)
   Genes: 552398.3.peg.1546 or 552398.3.peg.3025

4. L-Lactate Dehydrogenase, EC 1.1.1.27
   (S)-lactate + NAD+ <-> H+ + NADH + pyruvate  (cytosol)
   Genes: 552398.3.peg.1670 or (552398.3.peg.1711 and 552398.3.peg.2846)

5. pyruvate dehydrogenase (lipoamide), EC 1.2.4.1
   H+ + lipoamide + pyruvate -> S-Acetyldihydrolipoamide + CO2  (cytosol)

6. pyruvate dehydrogenase (dihydrolipoamide) reversible, EC 2.3.1.12, 2.3.1.168
   S-Acetyldihydrolipoamide + CoA <-> Acetyl-CoA + dihydrolipoamide  (cytosol)

7. pyruvate dehydrogenase (dihydrolipoamide dehydrogenase)
   dihydrolipoamide + NAD+ -> H+ + lipoamide + NADH  (cytosol)

8. Pyruvate,phosphate dikinase., EC 2.7.9.1
   ATP + phosphate + pyruvate -> AMP + H+ + Phosphoenolpyruvate + Diphosphate  (cytosol)
   Genes: 552398.3.peg.230

9. aldose 1-epimerase (glucose), reversible
   beta D-glucose <-> D-glucose  (cytosol)
   Genes: 552398.3.peg.1778

10. Hexokinase (D-Glucose:ATP), EC 2.7.1.1, 2.7.1.2
   ATP + D-glucose -> ADP + D-Glucose 6-phosphate + H+  (cytosol)
   Genes: 552398.3.peg.2382

11. alpha-D-Glucose 6-phosphate ketol-isomerase, EC 5.1.3.15, 5.3.1.9
   D-Glucose 6-phosphate <-> beta-D-glucose 6-phosphate  (cytosol)
   Genes: 552398.3.peg.2473 or 552398.3.peg.3024

12. beta-D-Glucose 6-phosphate ketol-isomerase, EC 5.3.1.9
   beta-D-glucose 6-phosphate <-> D-Fructose 6-phosphate  (cytosol)
   Genes: 552398.3.peg.2473 or 552398.3.peg.3024

13. Phosphofructokinase, EC 2.7.1.11
   ATP + D-Fructose 6-phosphate -> ADP + D-Fructose 1,6-bisphosphate + H+  (cytosol)
   Genes: 552398.3.peg.2039 or 552398.3.peg.2283 or 552398.3.peg.776

14. Fructose-Bisphosphate Aldolase, EC 4.1.2.13
   D-Fructose 1,6-bisphosphate <-> Dihydroxyacetone phosphate + Glyceraldehyde 3-phosphate  (cytosol)
   Genes: 552398.3.peg.777

15. Triose-Phosphate Isomerase, EC 5.3.1.1
   Dihydroxyacetone phosphate <-> Glyceraldehyde 3-phosphate  (cytosol)
   Genes: 552398.3.peg.1691

16. Glyceraldehyde-3-Phosphate Dehydrogenase, EC 1.2.1.12, 1.2.1.59
   Glyceraldehyde 3-phosphate + NAD+ + phosphate <-> 3-Phospho-D-glyceroyl phosphate + H+ + NADH  (cytosol)
   Genes: 552398.3.peg.2449

17. Phosphoglycerate Kinase, EC 2.7.2.3
   3-Phospho-D-glycerate + ATP <-> 3-Phospho-D-glyceroyl phosphate + ADP  (cytosol)
   Genes: 552398.3.peg.1692

18. Fructose-Bisphosphatase, EC 3.1.3.11
   D-Fructose 1,6-bisphosphate + H2O -> D-Fructose 6-phosphate + phosphate  (cytosol)
   Genes: 552398.3.peg.2133

19. Glucose-6-Phosphate Isomerase, EC 5.3.1.9
   D-Glucose 6-phosphate <-> D-Fructose 6-phosphate  (cytosol)
   Genes: 552398.3.peg.2473 or 552398.3.peg.3024

20. glucose-1-phosphate adenylyltransferase, EC 2.7.7.27
   ATP + D-Glucose 1-phosphate + H+ -> ADP alpha-D-glucoside(2-) + Diphosphate  (cytosol)
   Genes: 552398.3.peg.2230 and 552398.3.peg.2231

21. ATPD-glucose 6-phosphotransferase
   ATP + beta D-glucose -> ADP + beta-D-glucose 6-phosphate + H+  (cytosol)
   Genes: 552398.3.peg.2382

22. Phosphofructokinase, EC 2.7.1.11, 2.7.1.144, 2.7.1.56
   ATP + D-Tagatose 6-phosphate -> ADP + H+ + D-Tagatose 1,6-biphosphate  (cytosol)
   Genes: (552398.3.peg.2039 and 552398.3.peg.2283) or 552398.3.peg.776

23. Phosphoglycerate Mutase, EC 5.4.2.1, 5.4.2.11, 5.4.2.12
   D-Glycerate 2-phosphate <-> 3-Phospho-D-glycerate  (cytosol)
   Genes: 552398.3.peg.1690 or 552398.3.peg.325

Genes: 552398.3.peg.1089, 552398.3.peg.1689, 552398.3.peg.777, 552398.3.peg.2133, 552398.3.peg.2473, 552398.3.peg.3024, 552398.3.peg.1778, 552398.3.peg.2449, 552398.3.peg.2230, 552398.3.peg.2231, 552398.3.peg.2382, 552398.3.peg.1670, 552398.3.peg.1711, 552398.3.peg.2846, 552398.3.peg.2039, 552398.3.peg.2283, 552398.3.peg.776, 552398.3.peg.1692, 552398.3.peg.1690, 552398.3.peg.325, 552398.3.peg.230, 552398.3.peg.1546, 552398.3.peg.3025, 552398.3.peg.1691